SRR9220687.asm1 (Gibbons-Lab/2021_microbiome_course_data): Transport, solvent extrusion
Organism: an organism or community that the file does not name
3 reactions and 2 genes.
The model file names no subsystems; reactions are grouped by the subsystem or pathway that their identifiers have in BiGG, VMH, KEGG or MetaCyc, so a group may be only a fragment of its pathway.

reaction | equation | compartment | EC | gene rule | PMID
Chloramphenicol extrusion via ABC system | ATP [cytosol] + Chloramphenicol [cytosol] + H2O [cytosol] -> ADP [cytosol] + Chloramphenicol [extracellular space] + H+ [cytosol] + Phosphate [cytosol] | several | - | k141_12_495 | -
Formaldehyde extrusion  pp | Formaldehyde [cytosol] + H+ [periplasm] -> Formaldehyde [periplasm] + H+ [cytosol] | several | - | k141_14_152 | -
Phenylethanol extrusiont via ABC system | ATP [cytosol] + H2O [cytosol] + Phenylethyl alcohol [cytosol] -> ADP [cytosol] + H+ [cytosol] + Phenylethyl alcohol [extracellular space] + Phosphate [cytosol] | several | - | k141_12_495 | -